# Microbial metabolism in diverse environments - Acinetobacter baumannii BJAB07104 (part 2 of 2)
KEGG pathway abj01120
Organism: Acinetobacter baumannii BJAB07104 (Prokaryotes > Bacteria > other Gammaproteobacteria > Acinetobacter)
Projected from a reference pathway through KEGG orthologs, so not all of it need apply to this organism.

[Further reactions]
  (S)-4-Amino-5-oxopentanoate <=> 5-Aminolevulinate. 5-Aminolevulinate <=> (S)-4-Amino-5-oxopentanoate (R02272, EC 5.4.3.8). Catalysed by glutamate-1-semialdehyde 2,1-aminomutase: BJAB07104_02831.
  5-Aminolevulinate <=> Porphobilinogen. 2 5-Aminolevulinate <=> Porphobilinogen + 2 H2O (R00036, EC 4.2.1.24). Catalysed by porphobilinogen synthase: BJAB07104_00908.
  Porphobilinogen <=> Hydroxymethylbilane. 4 Porphobilinogen + H2O <=> Hydroxymethylbilane + 4 Ammonia (R00084, EC 2.5.1.61). Catalysed by hydroxymethylbilane synthase: BJAB07104_00327.
  Hydroxymethylbilane <=> Uroporphyrinogen III. Hydroxymethylbilane <=> Uroporphyrinogen III + H2O (R03165, EC 4.2.1.75). Catalysed by uroporphyrinogen-III synthase: BJAB07104_00328.
  Uroporphyrinogen III <=> Precorrin 2. 2 S-Adenosyl-L-methionine + Uroporphyrinogen III <=> 2 S-Adenosyl-L-homocysteine + Precorrin 2 (R03194, EC 2.1.1.107). Catalysed by uroporphyrin-III C-methyltransferase / precorrin-2 dehydrogenase / sirohydrochlorin ferrochelatase: BJAB07104_03060.
  Precorrin 2 <=> Sirohydrochlorin. Precorrin 2 + NAD+ <=> Sirohydrochlorin + NADH + H+ (R03947, EC 1.3.1.76). Catalysed by uroporphyrin-III C-methyltransferase / precorrin-2 dehydrogenase / sirohydrochlorin ferrochelatase: BJAB07104_03060.
  Isocitrate <=> Glyoxylate. Isocitrate <=> Succinate + Glyoxylate (R00479, EC 4.1.3.1). Catalysed by isocitrate/methylisocitrate lyase: BJAB07104_01107.
  3-Phospho-D-glycerate <=> 3-Phosphonooxypyruvate. 3-Phospho-D-glycerate + NAD+ <=> 3-Phosphonooxypyruvate + NADH + H+ (R01513, EC 1.1.1.95). Catalysed by D-3-phosphoglycerate dehydrogenase / 2-oxoglutarate reductase: BJAB07104_01844, BJAB07104_03441.
  D-Glyceraldehyde 3-phosphate <=> 3-Phospho-D-glycerate. D-Glyceraldehyde 3-phosphate + NADP+ + H2O <=> 3-Phospho-D-glycerate + NADPH + H+ (R01058, EC 1.2.1.9). Catalysed by glyceraldehyde-3-phosphate dehydrogenase (NADP+): BJAB07104_00544.
  D-Ribose 5-phosphate <=> 5-Phospho-alpha-D-ribose 1-diphosphate. ATP + D-Ribose 5-phosphate <=> AMP + 5-Phospho-alpha-D-ribose 1-diphosphate (R01049, EC 2.7.6.1). Catalysed by ribose-phosphate pyrophosphokinase: BJAB07104_00837, BJAB07104_01870.
  L-Serine <=> O-Acetyl-L-serine. L-Serine + Acetyl-CoA <=> O-Acetyl-L-serine + CoA (R00586, EC 2.3.1.30). Catalysed by serine O-acetyltransferase: BJAB07104_02257, BJAB07104_02313.
  Hydrogen sulfide + O-Acetyl-L-serine <=> Acetate + L-Cysteine. O-Acetyl-L-serine + Hydrogen sulfide <=> L-Cysteine + Acetate (R00897, EC 2.5.1.47). Catalysed by cysteine synthase: BJAB07104_00211.
  L-Serine <=> 5,10-Methylenetetrahydromethanopterin. L-Serine + 5,6,7,8-Tetrahydromethanopterin <=> 5,10-Methylenetetrahydromethanopterin + Glycine + H2O (R09099, EC 2.1.2.1). Catalysed by glycine hydroxymethyltransferase: BJAB07104_02664.
  2-Phospho-D-glycerate <=> 3-Phospho-D-glycerate (R01518, EC 5.4.2.12). Catalysed by 2,3-bisphosphoglycerate-independent phosphoglycerate mutase: BJAB07104_00298.
  alpha-D-Glucose 6-phosphate <=> beta-D-Fructose 6-phosphate (R02740, EC 5.3.1.9). Catalysed by glucose-6-phosphate isomerase: BJAB07104_00104.
  Toluate <=> cis-1,2-Dihydroxy-4-methylcyclohexa-3,5-diene-1-carboxylate. Toluate + Oxygen + NADPH + H+ <=> cis-1,2-Dihydroxy-4-methylcyclohexa-3,5-diene-1-carboxylate + NADP+ (R05291, EC 1.14.12.-). Catalysed by benzoate/toluate 1,2-dioxygenase subunit alpha: BJAB07104_01362; benzoate/toluate 1,2-dioxygenase subunit beta: BJAB07104_01361; benzoate/toluate 1,2-dioxygenase reductase component: BJAB07104_01360.
  cis-1,2-Dihydroxy-4-methylcyclohexa-3,5-diene-1-carboxylate <=> 4-Methylcatechol. cis-1,2-Dihydroxy-4-methylcyclohexa-3,5-diene-1-carboxylate + NADP+ <=> 4-Methylcatechol + CO2 + NADPH + H+ (R05293, EC 1.3.1.67). Catalysed by dihydroxycyclohexadiene carboxylate dehydrogenase: BJAB07104_01359.
  4-Maleylacetoacetate <=> 4-Fumarylacetoacetate (R03181, EC 5.2.1.2). Catalysed by maleylacetoacetate isomerase: BJAB07104_03711.
  3,4-Dihydroxybenzoate <=> 3-Carboxy-cis,cis-muconate. 3,4-Dihydroxybenzoate + Oxygen <=> 3-Carboxy-cis,cis-muconate (R01631, EC 1.13.11.3). Catalysed by protocatechuate 3,4-dioxygenase, alpha subunit: BJAB07104_01744; protocatechuate 3,4-dioxygenase, beta subunit: BJAB07104_01743.
  4-Hydroxybenzoate <=> 3,4-Dihydroxybenzoate. 4-Hydroxybenzoate + Oxygen + NADPH + H+ <=> 3,4-Dihydroxybenzoate + NADP+ + H2O (R01298, EC 1.14.13.2). Catalysed by p-hydroxybenzoate 3-monooxygenase: BJAB07104_02385.
  Benzoate <=> (1R,6S)-1,6-Dihydroxycyclohexa-2,4-diene-1-carboxylate. Benzoate + NADPH + H+ + Oxygen <=> (1R,6S)-1,6-Dihydroxycyclohexa-2,4-diene-1-carboxylate + NADP+ (R05622, EC 1.14.12.10). Catalysed by benzoate/toluate 1,2-dioxygenase subunit alpha: BJAB07104_01362; benzoate/toluate 1,2-dioxygenase subunit beta: BJAB07104_01361; benzoate/toluate 1,2-dioxygenase reductase component: BJAB07104_01360.
  S-(Hydroxymethyl)glutathione <=> S-Formylglutathione. S-(Hydroxymethyl)glutathione + NAD+ <=> S-Formylglutathione + NADH + H+ (R06983, EC 1.1.1.284). Catalysed by S-(hydroxymethyl)glutathione dehydrogenase / alcohol dehydrogenase: BJAB07104_01941.
  S-Formylglutathione <=> Formate. S-Formylglutathione + H2O <=> Formate + Glutathione (R00527, EC 3.1.2.12). Catalysed by S-formylglutathione hydrolase: BJAB07104_00697.
  D-Gluconic acid <=> 6-Phospho-D-gluconate. ATP + D-Gluconic acid <=> ADP + 6-Phospho-D-gluconate (R01737, EC 2.7.1.12). Catalysed by gluconokinase: BJAB07104_00543.
  D-Gluconic acid <=> 2-Keto-D-gluconic acid. D-Gluconic acid + NADP+ <=> 2-Keto-D-gluconic acid + NADPH + H+ (R01739, EC 1.1.1.215). Catalysed by glyoxylate/hydroxypyruvate/2-ketogluconate reductase: BJAB07104_02606.
  L-Aspartate 4-semialdehyde <=> (2S,4S)-4-Hydroxy-2,3,4,5-tetrahydrodipicolinate. L-Aspartate 4-semialdehyde + Pyruvate <=> (2S,4S)-4-Hydroxy-2,3,4,5-tetrahydrodipicolinate + H2O (R10147, EC 4.3.3.7). Catalysed by 4-hydroxy-tetrahydrodipicolinate synthase: BJAB07104_00237, BJAB07104_01012, BJAB07104_03719.
  L-2,4-Diaminobutanoate <=> 1,3-Diaminopropane. L-2,4-Diaminobutanoate <=> 1,3-Diaminopropane + CO2 (R07650, EC 4.1.1.86). Catalysed by L-2,4-diaminobutyrate decarboxylase: BJAB07104_02817.
  3-Hydroxypimeloyl-CoA <=> 3-Oxopimeloyl-CoA. 3-Hydroxypimeloyl-CoA + NAD+ <=> 3-Oxopimeloyl-CoA + NADH + H+ (R05305, EC 1.1.1.35). Catalysed by 3-hydroxyacyl-CoA dehydrogenase / enoyl-CoA hydratase / 3-hydroxybutyryl-CoA epimerase: BJAB07104_03189; 3-hydroxyacyl-CoA dehydrogenase / enoyl-CoA hydratase / 3-hydroxybutyryl-CoA epimerase / enoyl-CoA isomerase: BJAB07104_00365.
  3-Oxopimeloyl-CoA <=> Glutaryl-CoA. 3-Oxopimeloyl-CoA + CoA <=> Glutaryl-CoA + Acetyl-CoA (R05586, EC 2.3.1.16). Catalysed by acetyl-CoA acyltransferase: BJAB07104_00364.
  5-Hydroxyisourate <=> 5-Hydroxy-2-oxo-4-ureido-2,5-dihydro-1H-imidazole-5-carboxylate. 5-Hydroxyisourate + H2O <=> 5-Hydroxy-2-oxo-4-ureido-2,5-dihydro-1H-imidazole-5-carboxylate (R06601, EC 3.5.2.17). Catalysed by 5-hydroxyisourate hydrolase: BJAB07104_03646.
  5-Hydroxy-2-oxo-4-ureido-2,5-dihydro-1H-imidazole-5-carboxylate <=> (S)-Allantoin. 5-Hydroxy-2-oxo-4-ureido-2,5-dihydro-1H-imidazole-5-carboxylate <=> (S)-Allantoin + CO2 (R06604, EC 4.1.1.97). Catalysed by 2-oxo-4-hydroxy-4-carboxy-5-ureidoimidazoline decarboxylase: BJAB07104_03645.
  (S)-Allantoin <=> Allantoate. (S)-Allantoin + H2O <=> Allantoate (R02425, EC 3.5.2.5). Catalysed by allantoinase: BJAB07104_03644.
  Allantoate <=> (S)-Ureidoglycolate + Urea. Allantoate + H2O <=> (S)-Ureidoglycolate + Urea (R02422, EC 3.5.3.4). Catalysed by allantoicase: BJAB07104_03650.
  Urea <=> HCO3- + Ammonia. Urea + 2 H2O <=> HCO3- + 2 Ammonia (R13420, EC 3.5.1.5). Catalysed by urease subunit alpha: BJAB07104_01115; urease subunit beta: BJAB07104_01113; urease subunit gamma: BJAB07104_01112.
  Ammonia <=> L-Glutamine. ATP + L-Glutamate + Ammonia <=> ADP + Orthophosphate + L-Glutamine (R00253, EC 6.3.1.2). Catalysed by glutamine synthetase: BJAB07104_02707.
  (S)-Allantoin <=> (R)(-)-Allantoin (R03925, EC 5.1.99.3). Catalysed by allantoin racemase: BJAB07104_02273.
  Urate <=> 5-Hydroxyisourate. Urate + NADH + H+ + Oxygen <=> 5-Hydroxyisourate + NAD+ + H2O (R09514, EC 1.14.13.113). Catalysed by FAD-dependent urate hydroxylase: BJAB07104_03649.
  Acrylic acid <=> Acrylamide. Acrylic acid + Ammonia <=> Acrylamide + H2O (R05551, EC 3.5.1.4). Catalysed by amidase: BJAB07104_01763.
  3'-Phosphoadenylyl sulfate <=> Adenylyl sulfate. 3'-Phosphoadenylyl sulfate + H2O <=> Adenylyl sulfate + Orthophosphate (R00508, EC 3.1.3.7). Catalysed by 3'(2'), 5'-bisphosphate nucleotidase: BJAB07104_02110.
  O-Succinyl-L-homoserine + Hydrogen sulfide <=> L-Homocysteine + Succinate (R01288, EC 2.5.1.-). Catalysed by O-succinylhomoserine sulfhydrylase: BJAB07104_02035.
  Hydrogen sulfide <=> Polysulfide. n Hydrogen sulfide + n Quinone <=> Polysulfide + n Hydroquinone (R10152, EC 1.8.5.4). Catalysed by sulfide:quinone oxidoreductase: BJAB07104_02007.
  3-Oxoadipate <=> 3-Oxoadipyl-CoA. Succinyl-CoA + 3-Oxoadipate <=> Succinate + 3-Oxoadipyl-CoA (R02990, EC 2.8.3.6). Catalysed by 3-oxoadipate CoA-transferase, alpha subunit: BJAB07104_01736, BJAB07104_01780, BJAB07104_02363; 3-oxoadipate CoA-transferase, beta subunit: BJAB07104_01737, BJAB07104_01779, BJAB07104_02362.
  Thiosulfate <=> Sulfite. Thiosulfate + Cyanide ion <=> Sulfite + Thiocyanate (R01931, EC 2.8.1.1). Catalysed by thiosulfate/3-mercaptopyruvate sulfurtransferase: BJAB07104_03679.
  D-Glucose 1-phosphate <=> UDP-glucose. UTP + D-Glucose 1-phosphate <=> Diphosphate + UDP-glucose (R00289, EC 2.7.7.9). Catalysed by UTP--glucose-1-phosphate uridylyltransferase: BJAB07104_00102.
  UDP-glucose <=> UDP-glucuronate. UDP-glucose + H2O + 2 NAD+ <=> UDP-glucuronate + 2 NADH + 2 H+ (R00286, EC 1.1.1.22). Catalysed by UDPglucose 6-dehydrogenase: BJAB07104_00096, BJAB07104_00103.
  O-Phospho-L-serine <=> L-Serine. O-Phospho-L-serine + H2O <=> L-Serine + Orthophosphate (R00582, EC 3.1.3.3). Catalysed by phosphoserine phosphatase: BJAB07104_03684; phosphoserine / homoserine phosphotransferase: BJAB07104_03108.
  (R)-Lactate <=> Pyruvate. (R)-Lactate + NAD+ <=> Pyruvate + NADH + H+ (R00704, EC 1.1.1.28). Catalysed by D-lactate dehydrogenase (quinone): BJAB07104_00111.
  Ethanol <=> Acetaldehyde. Ethanol + NADP+ <=> Acetaldehyde + NADPH + H+ (R00746, EC 1.1.1.2). Catalysed by alcohol/geraniol dehydrogenase (NADP+): BJAB07104_03735; alcohol dehydrogenase (NADP+): BJAB07104_01862.
  Ethanol <=> Acetaldehyde. Ethanol + NAD+ <=> Acetaldehyde + NADH + H+ (R00754, EC 1.1.1.1). Catalysed by S-(hydroxymethyl)glutathione dehydrogenase / alcohol dehydrogenase: BJAB07104_01941; alcohol dehydrogenase: BJAB07104_02455.
  D-Fructose 1-phosphate <=> Glycerone phosphate. D-Fructose 1-phosphate <=> Glycerone phosphate + D-Glyceraldehyde (R02568, EC 4.1.2.13). Catalysed by fructose-bisphosphate aldolase, class II: BJAB07104_02161.
  alpha-D-Glucose <=> beta-D-Glucose (R01602, EC 5.1.3.3). Catalysed by aldose 1-epimerase: BJAB07104_01061.
  D-Glucose 1-phosphate <=> alpha-D-Glucose 6-phosphate (R00959, EC 5.4.2.2). Catalysed by phosphomannomutase / phosphoglucomutase: BJAB07104_00889.
  Butanoyl-CoA <=> Crotonoyl-CoA. Butanoyl-CoA + FAD <=> FADH2 + Crotonoyl-CoA (R01175, EC 1.3.8.1). Catalysed by butyryl-CoA dehydrogenase: BJAB07104_00141.
  Pyridoxamine <=> Pyridoxal. Pyridoxamine + H2O + Oxygen <=> Pyridoxal + Ammonia + Hydrogen peroxide (R01710, EC 1.4.3.5). Catalysed by pyridoxamine 5'-phosphate oxidase: BJAB07104_03612.
  Pyridoxine <=> Pyridoxal. Pyridoxine + Oxygen <=> Pyridoxal + Hydrogen peroxide (R01711, EC 1.4.3.5). Catalysed by pyridoxamine 5'-phosphate oxidase: BJAB07104_03612.
  L-Homoserine <=> O-Phospho-L-homoserine. ATP + L-Homoserine <=> ADP + O-Phospho-L-homoserine (R01771, EC 2.7.1.39). Catalysed by phosphoserine / homoserine phosphotransferase: BJAB07104_03108; homoserine kinase type II: BJAB07104_03534.
  O-Phospho-L-homoserine <=> L-Threonine. O-Phospho-L-homoserine + H2O <=> L-Threonine + Orthophosphate (R01466, EC 4.2.3.1). Catalysed by threonine synthase: BJAB07104_00304.
  L-Homoserine <=> L-Aspartate 4-semialdehyde. L-Homoserine + NAD+ <=> L-Aspartate 4-semialdehyde + NADH + H+ (R01773, EC 1.1.1.3). Catalysed by homoserine dehydrogenase: BJAB07104_00305, BJAB07104_02005.
  L-Homoserine <=> L-Aspartate 4-semialdehyde. L-Homoserine + NADP+ <=> L-Aspartate 4-semialdehyde + NADPH + H+ (R01775, EC 1.1.1.3). Catalysed by homoserine dehydrogenase: BJAB07104_00305, BJAB07104_02005.
  L-Homoserine <=> O-Succinyl-L-homoserine. Succinyl-CoA + L-Homoserine <=> CoA + O-Succinyl-L-homoserine (R01777, EC 2.3.1.46). Catalysed by homoserine O-acetyltransferase/O-succinyltransferase: BJAB07104_00528.
  N-Succinyl-LL-2,6-diaminoheptanedioate <=> LL-2,6-Diaminoheptanedioate. N-Succinyl-LL-2,6-diaminoheptanedioate + H2O <=> Succinate + LL-2,6-Diaminoheptanedioate (R02734, EC 3.5.1.18). Catalysed by succinyl-diaminopimelate desuccinylase: BJAB07104_03141.
  LL-2,6-Diaminoheptanedioate <=> meso-2,6-Diaminoheptanedioate (R02735, EC 5.1.1.7). Catalysed by diaminopimelate epimerase: BJAB07104_02965.
  meso-2,6-Diaminoheptanedioate <=> L-Lysine. meso-2,6-Diaminoheptanedioate <=> L-Lysine + CO2 (R00451, EC 4.1.1.20). Catalysed by diaminopimelate decarboxylase: BJAB07104_02966.
  L-Fuculose 1-phosphate <=> (S)-Lactaldehyde + Glycerone phosphate. L-Fuculose 1-phosphate <=> Glycerone phosphate + (S)-Lactaldehyde (R02262, EC 4.1.2.17). Catalysed by L-fuculose-phosphate aldolase: BJAB07104_00238.
  D-Fructose <=> D-Fructose 1-phosphate. Protein N(pi)-phospho-L-histidine + D-Fructose <=> Protein histidine + D-Fructose 1-phosphate (R03232, EC 2.7.1.202). Catalysed by fructose PTS system EIIBC or EIIC component: BJAB07104_01678.
  2-Carboxy-2,5-dihydro-5-oxofuran-2-acetate <=> 3-Carboxy-cis,cis-muconate (R03307, EC 5.5.1.2). Catalysed by 3-carboxy-cis,cis-muconate cycloisomerase: BJAB07104_01739.
  2-Carboxy-2,5-dihydro-5-oxofuran-2-acetate <=> 2-Oxo-2,3-dihydrofuran-5-acetate. 2-Carboxy-2,5-dihydro-5-oxofuran-2-acetate <=> 2-Oxo-2,3-dihydrofuran-5-acetate + CO2 (R03470, EC 4.1.1.44). Catalysed by 4-carboxymuconolactone decarboxylase: BJAB07104_01742, BJAB07104_01861, BJAB07104_02389, BJAB07104_02691.
  Geraniol <=> Geranial. Geraniol + NADP+ <=> Geranial + NADPH + H+ (R03581, EC 1.1.1.183). Catalysed by alcohol/geraniol dehydrogenase (NADP+): BJAB07104_03735.
  Geranoyl-CoA <=> 3-(4-Methylpent-3-en-1-yl)pent-2-enedioyl-CoA. ATP + Geranoyl-CoA + HCO3- <=> ADP + Orthophosphate + 3-(4-Methylpent-3-en-1-yl)pent-2-enedioyl-CoA (R03494, EC 6.4.1.5). Catalysed by geranyl-CoA carboxylase alpha subunit: BJAB07104_03293; geranyl-CoA carboxylase beta subunit: BJAB07104_03296.
  3-(4-Methylpent-3-en-1-yl)pent-2-enedioyl-CoA <=> 3-Hydroxy-3-(4-methylpent-3-en-1-yl)glutaryl-CoA. 3-Hydroxy-3-(4-methylpent-3-en-1-yl)glutaryl-CoA <=> 3-(4-Methylpent-3-en-1-yl)pent-2-enedioyl-CoA + H2O (R03493, EC 4.2.1.57). Catalysed by isohexenylglutaconyl-CoA hydratase: BJAB07104_03294.
  3-Hydroxy-3-(4-methylpent-3-en-1-yl)glutaryl-CoA <=> 7-Methyl-3-oxo-6-octenoyl-CoA. 3-Hydroxy-3-(4-methylpent-3-en-1-yl)glutaryl-CoA <=> 7-Methyl-3-oxo-6-octenoyl-CoA + Acetate (R08090, EC 4.1.3.4). Catalysed by hydroxymethylglutaryl-CoA lyase: BJAB07104_02354.
  7-Methyl-3-oxo-6-octenoyl-CoA <=> 5-Methylhex-4-enoyl-CoA + Acetyl-CoA. 7-Methyl-3-oxo-6-octenoyl-CoA + CoA <=> 5-Methylhex-4-enoyl-CoA + Acetyl-CoA (R08091, EC 2.3.1.16). Catalysed by acetyl-CoA acyltransferase: BJAB07104_00364.
  (2E)-5-Methylhexa-2,4-dienoyl-CoA <=> 3-Hydroxy-5-methylhex-4-enoyl-CoA. (2E)-5-Methylhexa-2,4-dienoyl-CoA + H2O <=> 3-Hydroxy-5-methylhex-4-enoyl-CoA (R08093, EC 4.2.1.17). Catalysed by enoyl-CoA hydratase: BJAB07104_00142, BJAB07104_01505, BJAB07104_02366; 3-hydroxyacyl-CoA dehydrogenase / enoyl-CoA hydratase / 3-hydroxybutyryl-CoA epimerase: BJAB07104_03189; 3-hydroxyacyl-CoA dehydrogenase / enoyl-CoA hydratase / 3-hydroxybutyryl-CoA epimerase / enoyl-CoA isomerase: BJAB07104_00365.
  3-Hydroxy-5-methylhex-4-enoyl-CoA <=> 5-Methyl-3-oxo-4-hexenoyl-CoA. 3-Hydroxy-5-methylhex-4-enoyl-CoA + NAD+ <=> 5-Methyl-3-oxo-4-hexenoyl-CoA + NADH + H+ (R08094, EC 1.1.1.35). Catalysed by 3-hydroxyacyl-CoA dehydrogenase / enoyl-CoA hydratase / 3-hydroxybutyryl-CoA epimerase: BJAB07104_03189; 3-hydroxyacyl-CoA dehydrogenase / enoyl-CoA hydratase / 3-hydroxybutyryl-CoA epimerase / enoyl-CoA isomerase: BJAB07104_00365.
  5-Methyl-3-oxo-4-hexenoyl-CoA <=> 3-Methylcrotonyl-CoA. 5-Methyl-3-oxo-4-hexenoyl-CoA + CoA <=> 3-Methylcrotonyl-CoA + Acetyl-CoA (R08095, EC 2.3.1.16). Catalysed by acetyl-CoA acyltransferase: BJAB07104_00364.
  2-Aminoethylphosphonate <=> Phosphonoacetaldehyde. 2-Aminoethylphosphonate + Pyruvate <=> Phosphonoacetaldehyde + L-Alanine (R04152, EC 2.6.1.37). Catalysed by 2-aminoethylphosphonate-pyruvate transaminase: BJAB07104_02379.
  O-Phospho-L-serine <=> 3-Phosphonooxypyruvate. O-Phospho-L-serine + 2-Oxoglutarate <=> 3-Phosphonooxypyruvate + L-Glutamate (R04173, EC 2.6.1.52). Catalysed by phosphoserine aminotransferase: BJAB07104_02950.
  2,3,4,5-Tetrahydrodipicolinate <=> (2S,4S)-4-Hydroxy-2,3,4,5-tetrahydrodipicolinate. 2,3,4,5-Tetrahydrodipicolinate + NAD+ + H2O <=> (2S,4S)-4-Hydroxy-2,3,4,5-tetrahydrodipicolinate + NADH + H+ (R04198, EC 1.17.1.8). Catalysed by 4-hydroxy-tetrahydrodipicolinate reductase: BJAB07104_03743.
  2,3,4,5-Tetrahydrodipicolinate <=> (2S,4S)-4-Hydroxy-2,3,4,5-tetrahydrodipicolinate. 2,3,4,5-Tetrahydrodipicolinate + NADP+ + H2O <=> (2S,4S)-4-Hydroxy-2,3,4,5-tetrahydrodipicolinate + NADPH + H+ (R04199, EC 1.17.1.8). Catalysed by 4-hydroxy-tetrahydrodipicolinate reductase: BJAB07104_03743.
  3-Chloro-cis,cis-muconate <=> Protoanemonin. 3-Chloro-cis,cis-muconate <=> Protoanemonin + Hydrochloric acid + CO2 (R05390, EC 5.5.1.1). Catalysed by muconate cycloisomerase: BJAB07104_01783.
  2,3,4,5-Tetrahydrodipicolinate <=> N-Succinyl-2-L-amino-6-oxoheptanedioate. Succinyl-CoA + 2,3,4,5-Tetrahydrodipicolinate + H2O <=> CoA + N-Succinyl-2-L-amino-6-oxoheptanedioate (R04365, EC 2.3.1.117). Catalysed by 2,3,4,5-tetrahydropyridine-2,6-dicarboxylate N-succinyltransferase: BJAB07104_02904.
  N-Succinyl-LL-2,6-diaminoheptanedioate <=> N-Succinyl-2-L-amino-6-oxoheptanedioate. N-Succinyl-LL-2,6-diaminoheptanedioate + 2-Oxoglutarate <=> N-Succinyl-2-L-amino-6-oxoheptanedioate + L-Glutamate (R04475, EC 2.6.1.17). Catalysed by acetylornithine/N-succinyldiaminopimelate aminotransferase: BJAB07104_01690; N-succinyldiaminopimelate aminotransferase: BJAB07104_02247.
  Chloroacetaldehyde <=> Chloroacetic acid. Chloroacetaldehyde + NAD+ + H2O <=> Chloroacetic acid + NADH + H+ (R05286, EC 1.2.1.3). Catalysed by aldehyde dehydrogenase (NAD+): BJAB07104_02767.
  4-Methylmuconolactone <=> 3-Methyl-cis,cis-hexadienedioate (R05300, EC 5.5.1.1). Catalysed by muconate cycloisomerase: BJAB07104_01783.
  trans-3-Chloro-2-propene-1-ol <=> trans-3-Chloroallyl aldehyde. trans-3-Chloro-2-propene-1-ol + NAD+ <=> trans-3-Chloroallyl aldehyde + NADH + H+ (R05233, EC 1.1.1.1). Catalysed by S-(hydroxymethyl)glutathione dehydrogenase / alcohol dehydrogenase: BJAB07104_01941; alcohol dehydrogenase: BJAB07104_02455.
  trans-3-Chloroallyl aldehyde <=> trans-3-Chloroacrylic acid. trans-3-Chloroallyl aldehyde + H2O <=> trans-3-Chloroacrylic acid + 2 H+ (R05237, EC 1.2.1.3). Catalysed by aldehyde dehydrogenase (NAD+): BJAB07104_02767.
  cis-3-Chloro-2-propene-1-ol <=> cis-3-Chloroallyl aldehyde. cis-3-Chloro-2-propene-1-ol + NAD+ <=> cis-3-Chloroallyl aldehyde + NADH + H+ (R05234, EC 1.1.1.1). Catalysed by S-(hydroxymethyl)glutathione dehydrogenase / alcohol dehydrogenase: BJAB07104_01941; alcohol dehydrogenase: BJAB07104_02455.
  cis-3-Chloroallyl aldehyde <=> cis-3-Chloroacrylic acid. cis-3-Chloroallyl aldehyde + H2O <=> cis-3-Chloroacrylic acid + 2 H+ (R05238, EC 1.2.1.3). Catalysed by aldehyde dehydrogenase (NAD+): BJAB07104_02767.
  Phenylacetaldehyde <=> Phenylacetic acid. Phenylacetaldehyde + NAD+ + H2O <=> Phenylacetic acid + NADH + H+ (R02536, EC 1.2.1.39). Catalysed by phenylacetaldehyde dehydrogenase: BJAB07104_01775.
  Benzoylacetyl-CoA <=> Benzoyl-CoA. Benzoylacetyl-CoA + CoA <=> Benzoyl-CoA + Acetyl-CoA (R05506, EC 2.3.1.16). Catalysed by acetyl-CoA acyltransferase: BJAB07104_00364.
  Phenylpropanoate <=> cis-3-(Carboxy-ethyl)-3,5-cyclo-hexadiene-1,2-diol. Phenylpropanoate + Oxygen + NADH + H+ <=> cis-3-(Carboxy-ethyl)-3,5-cyclo-hexadiene-1,2-diol + NAD+ (R06782, EC 1.14.12.19). Catalysed by 3-phenylpropionate/trans-cinnamate dioxygenase ferredoxin reductase component: BJAB07104_01046.
  4-Chlorocatechol <=> 3-Chloro-cis,cis-muconate. 4-Chlorocatechol + Oxygen <=> 3-Chloro-cis,cis-muconate (R04258, EC 1.13.11.1). Catalysed by catechol 1,2-dioxygenase: BJAB07104_01781.
  1-Hydroxymethylnaphthalene <=> 1-Naphthaldehyde. 1-Hydroxymethylnaphthalene + NAD+ <=> 1-Naphthaldehyde + NADH + H+ (R06917, EC 1.1.1.1). Catalysed by S-(hydroxymethyl)glutathione dehydrogenase / alcohol dehydrogenase: BJAB07104_01941; alcohol dehydrogenase: BJAB07104_02455.
  (2-Naphthyl)methanol <=> 2-Naphthaldehyde. (2-Naphthyl)methanol + NAD+ <=> 2-Naphthaldehyde + NADH + H+ (R06927, EC 1.1.1.1). Catalysed by S-(hydroxymethyl)glutathione dehydrogenase / alcohol dehydrogenase: BJAB07104_01941; alcohol dehydrogenase: BJAB07104_02455.
  2-Phenylacetamide <=> Phenylacetic acid. 2-Phenylacetamide + H2O <=> Phenylacetic acid + Ammonia (R02540, EC 3.5.1.4). Catalysed by amidase: BJAB07104_01763.
  Thiobenzamide <=> Thiobenzamide S-oxide. Thiobenzamide + Oxygen + NADPH + H+ <=> Thiobenzamide S-oxide + NADP+ + H2O (R07836, EC 1.14.13.-). Catalysed by monooxygenase: BJAB07104_01917, BJAB07104_03339.
  Thiobenzamide S-oxide <=> Thiobenzamide S,S-dioxide. Thiobenzamide S-oxide + NADPH + H+ + Oxygen <=> Thiobenzamide S,S-dioxide + NADP+ + H2O (R07837, EC 1.14.13.-). Catalysed by monooxygenase: BJAB07104_01917, BJAB07104_03339.
  Benzamide <=> Benzoate. Benzamide + H2O <=> Benzoate + Ammonia (R05590, EC 3.5.1.4). Catalysed by amidase: BJAB07104_01763.
  Trinitrotoluene <=> 4-Hydroxylamino-2,6-dinitrotoluene. Trinitrotoluene + 2 NADPH + 2 H+ <=> 4-Hydroxylamino-2,6-dinitrotoluene + 2 NADP+ + H2O (R08014, EC 1.-.-.-). Catalysed by nitroreductase / dihydropteridine reductase: BJAB07104_02467.
  Trinitrotoluene <=> 4-Hydroxylamino-2,6-dinitrotoluene. Trinitrotoluene + 2 NADH + 2 H+ <=> 4-Hydroxylamino-2,6-dinitrotoluene + 2 NAD+ + H2O (R08017, EC 1.-.-.-). Catalysed by nitroreductase / dihydropteridine reductase: BJAB07104_02467.
  Trinitrotoluene <=> 2-Hydroxylamino-4,6-dinitrotoluene. Trinitrotoluene + 2 NADH + 2 H+ <=> 2-Hydroxylamino-4,6-dinitrotoluene + 2 NAD+ + H2O (R08042, EC 1.-.-.-). Catalysed by nitroreductase / dihydropteridine reductase: BJAB07104_02467.
  Nerol <=> cis-Citral. Nerol + NADP+ <=> cis-Citral + NADPH + H+ (R08083, EC 1.1.1.183). Catalysed by alcohol/geraniol dehydrogenase (NADP+): BJAB07104_03735.
  Links (R)-(+)-Citronellal and Citronellate. (R)-(+)-Citronellal + NAD+ + H2O <=> Citronellate + NADH + H+ (R08087, EC 1.2.1.-). Catalysed by citronellol/citronellal dehydrogenase: BJAB07104_03297.
  Citronellate <=> Citronellyl-CoA. Citronellate + CoA + ATP <=> Citronellyl-CoA + AMP + Diphosphate (R08088, EC 6.2.1.-). Catalysed by citronellyl-CoA synthetase: BJAB07104_00453.
  Citronellyl-CoA <=> Geranoyl-CoA. Citronellyl-CoA + Acceptor <=> Geranoyl-CoA + Reduced acceptor (R08089, EC 1.3.99.-). Catalysed by citronellyl-CoA dehydrogenase: BJAB07104_03295.
  Links (S)-(-)-Citronellal and Citronellate. (S)-(-)-Citronellal + NAD+ + H2O <=> Citronellate + NADH + H+ (R08096, EC 1.2.1.-). Catalysed by citronellol/citronellal dehydrogenase: BJAB07104_03297.
  2-Fluorobenzoate <=> 2-Fluorocyclohexadiene-cis,cis-1,2-diol-1-carboxylate. 2-Fluorobenzoate + NADH + H+ + Oxygen <=> 2-Fluorocyclohexadiene-cis,cis-1,2-diol-1-carboxylate + NAD+ (R08100, EC 1.14.12.10). Catalysed by benzoate/toluate 1,2-dioxygenase subunit alpha: BJAB07104_01362; benzoate/toluate 1,2-dioxygenase subunit beta: BJAB07104_01361; benzoate/toluate 1,2-dioxygenase reductase component: BJAB07104_01360.
  2-Fluorobenzoate <=> 6-Fluorocyclohexadiene-cis,cis-1,2-diol-1-carboxylate. 2-Fluorobenzoate + NADH + H+ + Oxygen <=> 6-Fluorocyclohexadiene-cis,cis-1,2-diol-1-carboxylate + NAD+ (R08101, EC 1.14.12.10). Catalysed by benzoate/toluate 1,2-dioxygenase subunit alpha: BJAB07104_01362; benzoate/toluate 1,2-dioxygenase subunit beta: BJAB07104_01361; benzoate/toluate 1,2-dioxygenase reductase component: BJAB07104_01360.
  3-Fluorocatechol <=> 2-Fluoro-cis,cis-muconate. 3-Fluorocatechol + Oxygen <=> 2-Fluoro-cis,cis-muconate (R08114, EC 1.13.11.1). Catalysed by catechol 1,2-dioxygenase: BJAB07104_01781.
  4-Fluorocatechol <=> 3-Fluoro-cis,cis-muconate. 4-Fluorocatechol + Oxygen <=> 3-Fluoro-cis,cis-muconate (R08115, EC 1.13.11.1). Catalysed by catechol 1,2-dioxygenase: BJAB07104_01781.
  3-Fluoro-cis,cis-muconate <=> 4-Fluoromuconolactone (R08116, EC 5.5.1.1). Catalysed by muconate cycloisomerase: BJAB07104_01783.
  3-Fluorobenzoate <=> 3-Fluorocyclohexadiene-cis,cis-1,2-diol-1-carboxylate. 3-Fluorobenzoate + NADH + Oxygen + H+ <=> 3-Fluorocyclohexadiene-cis,cis-1,2-diol-1-carboxylate + NAD+ (R08108, EC 1.14.12.10). Catalysed by benzoate/toluate 1,2-dioxygenase subunit alpha: BJAB07104_01362; benzoate/toluate 1,2-dioxygenase subunit beta: BJAB07104_01361; benzoate/toluate 1,2-dioxygenase reductase component: BJAB07104_01360.
  3-Fluorocyclohexadiene-cis,cis-1,2-diol-1-carboxylate <=> 3-Fluorocatechol. 3-Fluorocyclohexadiene-cis,cis-1,2-diol-1-carboxylate + NAD+ <=> 3-Fluorocatechol + NADH + CO2 + H+ (R08111, EC 1.3.1.25). Catalysed by dihydroxycyclohexadiene carboxylate dehydrogenase: BJAB07104_01359.
  3-Fluorobenzoate <=> 5-Fluorocyclohexadiene-cis,cis-1,2-diol-1-carboxylate. 3-Fluorobenzoate + NADH + H+ + Oxygen <=> 5-Fluorocyclohexadiene-cis,cis-1,2-diol-1-carboxylate + NAD+ (R08109, EC 1.14.12.10). Catalysed by benzoate/toluate 1,2-dioxygenase subunit alpha: BJAB07104_01362; benzoate/toluate 1,2-dioxygenase subunit beta: BJAB07104_01361; benzoate/toluate 1,2-dioxygenase reductase component: BJAB07104_01360.
  5-Fluorocyclohexadiene-cis,cis-1,2-diol-1-carboxylate <=> 4-Fluorocatechol. 5-Fluorocyclohexadiene-cis,cis-1,2-diol-1-carboxylate + NAD+ <=> 4-Fluorocatechol + NADH + CO2 + H+ (R08112, EC 1.3.1.25). Catalysed by dihydroxycyclohexadiene carboxylate dehydrogenase: BJAB07104_01359.
  4-Fluorobenzoate <=> 4-Fluorocyclohexadiene-cis,cis-1,2-diol-1-carboxylate. 4-Fluorobenzoate + NADH + H+ + Oxygen <=> 4-Fluorocyclohexadiene-cis,cis-1,2-diol-1-carboxylate + NAD+ (R08110, EC 1.14.12.10). Catalysed by benzoate/toluate 1,2-dioxygenase subunit alpha: BJAB07104_01362; benzoate/toluate 1,2-dioxygenase subunit beta: BJAB07104_01361; benzoate/toluate 1,2-dioxygenase reductase component: BJAB07104_01360.
  4-Fluorocyclohexadiene-cis,cis-1,2-diol-1-carboxylate <=> 4-Fluorocatechol. 4-Fluorocyclohexadiene-cis,cis-1,2-diol-1-carboxylate + NAD+ <=> 4-Fluorocatechol + NADH + CO2 + H+ (R08113, EC 1.3.1.25). Catalysed by dihydroxycyclohexadiene carboxylate dehydrogenase: BJAB07104_01359.
  Tetrachlorocatechol <=> Tetrachloro-cis,cis-muconate. Tetrachlorocatechol + Oxygen <=> Tetrachloro-cis,cis-muconate (R09134, EC 1.13.11.1). Catalysed by catechol 1,2-dioxygenase: BJAB07104_01781.
  (R)-Lactate <=> Methylglyoxal. (R)-Lactate <=> Methylglyoxal + H2O (R09796, EC 4.2.1.130). Catalysed by D-lactate dehydratase / protein deglycase: BJAB07104_03099.
  Links beta-Citronellol and (R)-(+)-Citronellal. beta-Citronellol + NAD+ <=> (R)-(+)-Citronellal + NADH + H+ (R10125, EC 1.1.1.-). Catalysed by citronellol/citronellal dehydrogenase: BJAB07104_03297.
  Links (-)-Citronellol and (S)-(-)-Citronellal. (-)-Citronellol + NAD+ <=> (S)-(-)-Citronellal + NADH + H+ (R10126, EC 1.1.1.-). Catalysed by citronellol/citronellal dehydrogenase: BJAB07104_03297.
  Methanesulfonic acid <=> Sulfite. Methanesulfonic acid + Reduced FMN + Oxygen <=> FMN + Sulfite + H2O + Formaldehyde (R10206, EC 1.14.14.34, 1.14.14.5). Catalysed by FMN reductase: BJAB07104_03595; alkanesulfonate monooxygenase: BJAB07104_00064.
  2-Aminoethylphosphonate <=> Phosphonoacetaldehyde. 2-Aminoethylphosphonate + Oxygen + H2O <=> Phosphonoacetaldehyde + Ammonia + Hydrogen peroxide (R13389, EC 1.5.3.27). Catalysed by 2-(methylaminoethyl)phosphonate oxidase: BJAB07104_02380.
  3,24-Dioxocholest-4-en-26-oyl-CoA <=> 3-Oxochol-4-en-24-oyl-CoA. 3,24-Dioxocholest-4-en-26-oyl-CoA + CoA <=> 3-Oxochol-4-en-24-oyl-CoA + Propanoyl-CoA (R13467, EC 2.3.1.16). Catalysed by acetyl-CoA acyltransferase: BJAB07104_00364.
  3,22-Dioxochol-4-en-24-oyl-CoA <=> 3-Oxopregnene-20-carboxyl-CoA. 3,22-Dioxochol-4-en-24-oyl-CoA + CoA <=> 3-Oxopregnene-20-carboxyl-CoA + Acetyl-CoA (R13471, EC 2.3.1.16). Catalysed by acetyl-CoA acyltransferase: BJAB07104_00364.
  3-[(3aS,4S,5R,7aS)-5-Hydroxy-7a-methyl-1-oxooctahydro-1H-inden-4-yl]-3-oxopropanoyl-CoA <=> (3aS,4S,5R,7aS)-5-Hydroxy-7a-methyl-1-oxooctahydro-1H-indene-4-carboxyl-CoA + Acetyl-CoA. 3-[(3aS,4S,5R,7aS)-5-Hydroxy-7a-methyl-1-oxooctahydro-1H-inden-4-yl]-3-oxopropanoyl-CoA + CoA <=> (3aS,4S,5R,7aS)-5-Hydroxy-7a-methyl-1-oxooctahydro-1H-indene-4-carboxyl-CoA + Acetyl-CoA (R13479, EC 2.3.1.16). Catalysed by acetyl-CoA acyltransferase: BJAB07104_00364.
  9-Carboxy-6-methyl-3,7-dioxononanoyl-CoA <=> 7-Carboxy-4-methyl-5-oxoheptanoyl-CoA. 9-Carboxy-6-methyl-3,7-dioxononanoyl-CoA + CoA <=> 7-Carboxy-4-methyl-5-oxoheptanoyl-CoA + Acetyl-CoA (R13483, EC 2.3.1.16). Catalysed by acetyl-CoA acyltransferase: BJAB07104_00364.
  Guanidine <=> Carboxyguanidine. ATP + Guanidine + HCO3- <=> ADP + Orthophosphate + Carboxyguanidine (R13626, EC 6.3.4.26). Catalysed by urea/guanidine carboxylase: BJAB07104_01447.
  Carboxyguanidine <=> Urea-1-carboxylate. Carboxyguanidine + H2O <=> Urea-1-carboxylate + Ammonia (R13628, EC 3.5.1.140). Catalysed by carboxyguanidine deiminase: BJAB07104_01445; carboxyguanidine deiminase: BJAB07104_01446.

[Other genes on the map]
  BJAB07104_03186: putative acyl-CoA transferases/carnitine dehydratase [K01796; EC 5.1.99.4]
  BJAB07104_02099: Ferredoxin [K04755]
  BJAB07104_03596: Coenzyme F420-dependent N5,N10-methylene tetrahydromethanopterin reductase-related flavin-dependent oxidoreductase [K17228; EC 1.14.14.35]

[Modules complete in this genome]
  Pentose phosphate pathway, non-oxidative phase, fructose-6P => ribose-5P (M00007)
  Benzoate degradation, benzoate => catechol / methylbenzoate => methylcatechol (M00551)
  Anthranilate degradation, anthranilate => catechol (M00637)
  Catechol ortho-cleavage, catechol => 3-oxoadipate (M00568)
  Phosphate acetyltransferase-acetate kinase pathway, acetyl-CoA => acetate (M00579)
  CAM (Crassulacean acid metabolism), dark (M00168)
  Methylcitrate cycle (M00982)

[Related pathways]
  Glycolysis / Gluconeogenesis; Citrate cycle (TCA cycle); Pentose phosphate pathway; Fructose and mannose metabolism; Ascorbate and aldarate metabolism; Purine metabolism; Glycine, serine and threonine metabolism; Lysine biosynthesis; Lysine degradation; Tyrosine metabolism; Phenylalanine metabolism; Chlorocyclohexane and chlorobenzene degradation; Benzoate degradation; Fluorobenzoate degradation; Phosphonate and phosphinate metabolism; Inositol phosphate metabolism; Pyruvate metabolism; Xylene degradation; Toluene degradation; Chloroalkane and chloroalkene degradation; Naphthalene degradation; Aminobenzoate degradation; Glyoxylate and dicarboxylate metabolism; Nitrotoluene degradation; Styrene degradation; Methane metabolism; Carbon fixation by Calvin cycle; Other carbon fixation pathways; Vitamin B6 metabolism; Nicotinate and nicotinamide metabolism; Atrazine degradation; Pinene, camphor and geraniol degradation; Nitrogen metabolism; Sulfur metabolism; Caprolactam degradation
